Butanoate metabolism in Bifidobacterium dentium (strain ATCC 27534 / DSM 20436 / JCM 1195 / Bd1)
Subsystem of Path2Models BMID000000141231, a genome-scale metabolic model of Bifidobacterium dentium (strain ATCC 27534 / DSM 20436 / JCM 1195 / Bd1). It holds 16 reactions and 19 genes.
The model assigns no subsystems; reactions are grouped by the KEGG pathway of their KEGG reaction, so a group may be only a fragment of its pathway. Arrows are two-way because the pipeline did not curate directions.

1. Succinate-semialdehyde:NAD+ oxidoreductase (MNXR4909_i), EC 1.2.1.16, 1.2.1.24
   2 H(+) + NADH(2-) + succinate(2-) <=> 4-oxobutanoate + H2O + NAD(+)  (intracellular)
   Genes: BDP_2133

2. butanal:NAD+ oxidoreductase (CoA-acylating) (MNXR5687_i), EC 1.2.1.10, 1.2.1.57
   H(+) + NADH(2-) + butanoyl-CoA <=> butanal + CoA + NAD(+)  (intracellular)
   Genes: BDP_0426

3. R03545 (MNXR5472_i), EC 1.1.1.-
   H(+) + butanal + NADPH <=> butan-1-ol + NADP(+)  (intracellular)

4. Succinate-semialdehyde:NADP+ oxidoreductase (MNXR4910_i), EC 1.2.1.16, 1.2.1.79
   2 H(+) + succinate(2-) + NADPH <=> 4-oxobutanoate + H2O + NADP(+)  (intracellular)
   Genes: BDP_2133 or MetaCyc_GH09_2053_MONOMER

5. (S)-3-Hydroxybutanoyl-CoA:NADP+ oxidoreductase (MNXR5688_i), EC 1.1.1.157, 1.1.1.35
   H(+) + acetoacetyl-CoA(4-) + NADPH <=> (S)-3-hydroxybutanoyl-CoA(4-) + NADP(+)  (intracellular)
   Genes: BDP_1368

6. (S)-3-Hydroxybutanoyl-CoA:NAD+ oxidoreductase (MNXR2899_i), EC 1.1.1.157, 1.1.1.211, 1.1.1.35
   H(+) + NADH(2-) + acetoacetyl-CoA(4-) <=> (S)-3-hydroxybutanoyl-CoA(4-) + NAD(+)  (intracellular)
   Genes: BDP_1368

7. butanal:NADP+ oxidoreductase (CoA-acylating) (MNXR6304_i), EC 1.2.1.10, 1.2.1.57
   H(+) + butanoyl-CoA + NADPH <=> butanal + CoA + NADP(+)  (intracellular)

8. 4-aminobutanoate:2-oxoglutarate aminotransferase (MNXR30569_i), EC 2.6.1.19
   4-oxobutanoate + L-glutamate <=> 4-aminobutanoate + 2-oxoglutarate  (intracellular)
   Genes: BDP_2142 or MetaCyc_GH09_2062_MONOMER

9. L-glutamate 1-carboxy-lyase (4-aminobutanoate-forming) (MNXR31600_i), EC 4.1.1.15, 4.1.1.19
   H(+) + L-glutamate <=> CO(2) + 4-aminobutanoate  (intracellular)
   Genes: BDP_1749 or MetaCyc_GH09_1693_MONOMER

10. 4-aminobutyrate transaminase (pyruvate dependent) (MNXR22781_i), EC 2.6.1.-, 2.6.1.96
   4-oxobutanoate + L-alanine zwitterion <=> 4-aminobutanoate + pyruvate  (intracellular)
   Genes: BDP_2142

11. pyruvate:pyruvate acetaldehydetransferase (decarboxylating) (MNXR392_i), EC 2.2.1.6, 4.1.3.18
   H(+) + 2 pyruvate <=> CO(2) + 2-acetyllactate  (intracellular)
   Genes: BDP_0318 or BDP_0319 or BDP_2270 or MetaCyc_GH09_307_MONOMER

12. pyruvate:ferredoxin 2-oxidoreductase (CoA-acetylating) (MNXR56605_i), EC 1.2.7.-, 1.2.7.1
   H(+) + CO(2) + reduced ferredoxin + acetyl-CoA(4-) <=> CoA + oxidized ferredoxin + pyruvate  (intracellular)
   Genes: BDP_1305 or BDP_1376

13. Acetyl-CoA:formate C-acetyltransferase (MNXR4175_i), EC 1.97.1.4, 2.3.1.54
   CoA + pyruvate <=> acetyl-CoA(4-) + formate  (intracellular)
   Genes: BDP_1376 or BDP_1305 or MetaCyc_GH09_1336_MONOMER

14. Glutaconyl-1-CoA carboxy-lyase (MNXR8533_i), EC 1.3.8.6, 4.1.1.70
   H(+) + trans-glutaconyl-CoA <=> CO(2) + crotonoyl-CoA(4-)  (intracellular)
   Genes: MetaCyc_GH09_350_MONOMER

15. Succinate:ubiquinone oxidoreductase (MNXR35686_i), EC 1.3.5.1
   succinate(2-) + Ubiquinone <=> Ubiquinol + fumarate(2-)  (intracellular)
   Genes: BDP_0803 or BDP_0804

16. butanoyl-CoA:phosphate butanoyltransferase (MNXR5821_i), EC 2.3.1.19
   CoA + butanoyl phosphate(2-) <=> butanoyl-CoA + phosphate  (intracellular)
   Genes: MetaCyc_GH09_986_MONOMER